Genome-scale metabolic model for hepatocytes, iHepatocytes2322 (SysBioChalmers/EnzymeConstrained_humanModels): Beta oxidation of unsaturated fatty acids (n-7) (mitochondrial)
Organism: an organism or community that the file does not name
25 reactions and 19 genes.

1. Medium-Chain Acyl Coenzyme A Dehydrogenase, EC 1.3.8.7, 1.3.8.8, 1.3.8.9, 1.3.99.-
   (13Z)-eicosenoyl-CoA + FAD → FADH2 + trans,cis-2,13-eicosadienoyl-CoA  (mitochondrion)
   Genes: ACADVL or ACADL or ACADM or ACAD9

2. Enoyl Coenzyme A Hydratase, EC 4.2.1.17
   H2O + trans,cis-2,13-eicosadienoyl-CoA → 3(S)-hydroxy-13-cis-eicosenoyl-CoA  (mitochondrion)
   Genes: HADHA or ECHS1

3. 3-Hydroxyacyl Coenzyme A Dehydrogenase, EC 1.1.1.35, 1.1.1.211
   3(S)-hydroxy-13-cis-eicosenoyl-CoA + NAD+ → 3-oxo-13-cis-eicosenoyl-CoA + H+ + NADH  (mitochondrion)
   Genes: HSD17B10 or HADHA or HADH

4. Acetyl Coenzyme A C-Acyltransferase, EC 2.3.1.16, 1.1.1.211
   3-oxo-13-cis-eicosenoyl-CoA + CoA → acetyl-CoA + cis-vaccenoyl-CoA  (mitochondrion)
   Genes: HADHA or HADHB or ACAA2

5. Medium-Chain Acyl Coenzyme A Dehydrogenase, EC 1.3.8.7, 1.3.8.8, 1.3.8.9, 1.3.99.-
   cis-vaccenoyl-CoA + FAD → FADH2 + trans,cis-octadeca-2,11-dienoyl-CoA  (mitochondrion)
   Genes: ACADVL or ACADL or ACADM or ACAD9

6. Enoyl Coenzyme A Hydratase, EC 4.2.1.17
   H2O + trans,cis-octadeca-2,11-dienoyl-CoA → (S)-3-hydroxy-11-cis-octadecenoyl-CoA  (mitochondrion)
   Genes: HADHA or ECHS1

7. 3-Hydroxyacyl Coenzyme A Dehydrogenase, EC 1.1.1.35, 1.1.1.211
   (S)-3-hydroxy-11-cis-octadecenoyl-CoA + NAD+ → 3-oxo-11-cis-octadecenoyl-CoA + H+ + NADH  (mitochondrion)
   Genes: HSD17B10 or HADHA or HADH

8. Acetyl Coenzyme A C-Acyltransferase, EC 2.3.1.16, 1.1.1.211
   3-oxo-11-cis-octadecenoyl-CoA + CoA → acetyl-CoA + palmitoleoyl-CoA  (mitochondrion)
   Genes: HADHA or HADHB or ACAA2

9. HMR_3250, EC 1.3.8.7, 1.3.8.8, 1.3.8.9, 1.3.99.-
   FAD + palmitoleoyl-CoA → FADH2 + trans,cis-hexadeca-2,9-dienoyl-CoA  (mitochondrion)
   Genes: ACADVL or ACADL or ACADM or ACAD9

10. HMR_3252, EC 4.2.1.17
   H2O + trans,cis-hexadeca-2,9-dienoyl-CoA → (S)-3-hydroxypalmitoleoyl-CoA  (mitochondrion)
   Genes: HADHA or ECHS1

11. HMR_3254, EC 1.1.1.35, 1.1.1.211
   (S)-3-hydroxypalmitoleoyl-CoA + NAD+ → 3-oxopalmitoleoyl-CoA + H+ + NADH  (mitochondrion)
   Genes: HSD17B10 or HADHA or HADH

12. HMR_3256, EC 2.3.1.16, 1.1.1.211
   3-oxopalmitoleoyl-CoA + CoA → (7Z)-tetradecenoyl-CoA + acetyl-CoA  (mitochondrion)
   Genes: HADHA or HADHB or ACAA2

13. HMR_3258, EC 1.3.8.7, 1.3.8.8, 1.3.8.9, 1.3.99.-
   (7Z)-tetradecenoyl-CoA + FAD → FADH2 + trans,cis-myristo-2,7-dienoyl-CoA  (mitochondrion)
   Genes: ACADVL or ACADL or ACADM or ACAD9

14. HMR_3260, EC 4.2.1.17
   H2O + trans,cis-myristo-2,7-dienoyl-CoA → cis-(3S)-hydroxytetradec-7-enoyl-CoA  (mitochondrion)
   Genes: HADHA or ECHS1

15. HMR_3262, EC 1.1.1.35, 1.1.1.211
   cis-(3S)-hydroxytetradec-7-enoyl-CoA + NAD+ → 3-oxomyrist-7-enoyl-CoA + H+ + NADH  (mitochondrion)
   Genes: HSD17B10 or HADHA or HADH

16. HMR_3264, EC 2.3.1.16, 1.1.1.211
   3-oxomyrist-7-enoyl-CoA + CoA → (5Z)-dodecenoyl-CoA + acetyl-CoA  (mitochondrion)
   Genes: HADHA or HADHB or ACAA2

17. HMR_3272, EC 5.3.3.8, 5.3.3.-
   (2E)-dodecenoyl-CoA ⇌ (5Z)-dodecenoyl-CoA  (mitochondrion)
   Genes: ECH1 or ECI1 or ECI2

18. HMR_3356, EC 1.3.3.6
   (13Z)-eicosenoyl-CoA + O2 → H2O2 + trans,cis-2,13-eicosadienoyl-CoA  (compartment p)
   Genes: ACOX3 or ACOX1

19. HMR_3357, EC 4.2.1.17
   H2O + trans,cis-2,13-eicosadienoyl-CoA → 3(S)-hydroxy-13-cis-eicosenoyl-CoA  (compartment p)
   Genes: EHHADH

20. HMR_3358, EC 1.1.1.35, 1.1.1.211
   3(S)-hydroxy-13-cis-eicosenoyl-CoA + NAD+ → 3-oxo-13-cis-eicosenoyl-CoA + H+ + NADH  (compartment p)
   Genes: EHHADH or HSD17B4

21. HMR_3359, EC 2.3.1.16
   3-oxo-13-cis-eicosenoyl-CoA + CoA → acetyl-CoA + cis-vaccenoyl-CoA  (compartment p)
   Genes: ACAA1 or MYO5B

22. HMR_3360, EC 1.3.3.6
   cis-vaccenoyl-CoA + O2 → H2O2 + trans,cis-octadeca-2,11-dienoyl-CoA  (compartment p)
   Genes: ACOX3 or ACOX1

23. HMR_3361, EC 4.2.1.17
   H2O + trans,cis-octadeca-2,11-dienoyl-CoA → (S)-3-hydroxy-11-cis-octadecenoyl-CoA  (compartment p)
   Genes: EHHADH

24. HMR_3362, EC 1.1.1.35, 1.1.1.211
   (S)-3-hydroxy-11-cis-octadecenoyl-CoA + NAD+ → 3-oxo-11-cis-octadecenoyl-CoA + H+ + NADH  (compartment p)
   Genes: EHHADH or HSD17B4

25. HMR_3363, EC 2.3.1.16
   3-oxo-11-cis-octadecenoyl-CoA + CoA → acetyl-CoA + palmitoleoyl-CoA  (compartment p)
   Genes: ACAA1 or MYO5B

Genes: ACADVL, ACADL, ACADM, ACAD9, HADHA, ECHS1, HSD17B10, HADH, HADHB, ACAA2, ECH1, ECI1, ECI2, ACOX3, ACOX1, EHHADH, HSD17B4, ACAA1, MYO5B